Folate metabolism in Bacteroides vulgatus ERR2230095
Subsystem of AGORA2 Bacteroides vulgatus ERR2230095, a genome-scale metabolic model of Bacteroides vulgatus ERR2230095, version 2.01. It holds 25 reactions and 22 genes.

- chorismate + L-glutamine → 4-amino-4-deoxychorismate + L-glutamate in the cytosol. 4-amino-4-deoxychorismate synthase (EC 2.6.1.85), encoded by ERR2230095.contigs.RAST.CDS.2807 or ERR2230095.contigs.RAST.CDS.2807 or ERR2230095.contigs.RAST.CDS.2246. MetaNetX MNXR30623.
- 4-amino-4-deoxychorismate → 4-Aminobenzoate + H+ + Pyruvate in the cytosol. 4-aminobenzoate synthase (EC 4.1.3.38), encoded by ERR2230095.contigs.RAST.CDS.2247. MetaNetX MNXR467.
- 2-Amino-4-hydroxy-6-hydroxymethyl-7,8-dihydropteridine + 4-Aminobenzoate → Dihydropteroate + H2O in the cytosol. dihydropteroate synthase (EC 2.5.1.15), encoded by ERR2230095.contigs.RAST.CDS.1339. MetaNetX MNXR1587.
- ATP + Dihydropteroate + L-glutamate → ADP + 7,8-Dihydrofolate + H+ + phosphate in the cytosol. dihydrofolate synthase (EC 6.3.2.12), encoded by ERR2230095.contigs.RAST.CDS.3937 and ERR2230095.contigs.RAST.CDS.3937. MetaNetX MNXR32670.
- 7,8-Dihydrofolate + NADP+ ⇌ Folate + NADPH in the cytosol. dihydrofolate reductase (EC 1.5.1.3), encoded by ERR2230095.contigs.RAST.CDS.1178 or ERR2230095.contigs.RAST.CDS.986. MetaNetX MNXR2269.
- 7,8-Dihydrofolate + H+ + NADPH ⇌ NADP+ + 5,6,7,8-Tetrahydrofolate in the cytosol. Dihydrofolate Reductase (EC 1.5.1.3), encoded by ERR2230095.contigs.RAST.CDS.986 or ERR2230095.contigs.RAST.CDS.1178. Rhea 15012; KEGG R00939; MetaNetX MNXR97401.
- ATP + L-glutamate + 5,6,7,8-Tetrahydrofolate → ADP + H+ + phosphate + Tetrahydrofolyl-[Glu](2) in the cytosol. TetrahydrofolateL-glutamate gamma-ligase (ADP-forming) (EC 6.3.2.17), encoded by ERR2230095.contigs.RAST.CDS.3937 and ERR2230095.contigs.RAST.CDS.3937. MetaNetX MNXR82872.
- ATP + Formate + 5,6,7,8-Tetrahydrofolate → 10-Formyltetrahydrofolate + ADP + phosphate in the cytosol. Formate-Tetrahydrofolate Ligase (EC 6.3.2.17), encoded by ERR2230095.contigs.RAST.CDS.1839. MetaNetX MNXR2319.
- 10-Formyltetrahydrofolate + ATP + 4 L-glutamate → 10-formyltetrahydrofolate-[Glu](5) + ADP + 3 H2O + H+ + phosphate in the cytosol. Folylpolyglutamate Synthetase (10Fthf) (EC 6.3.2.17), encoded by ERR2230095.contigs.RAST.CDS.3937 and ERR2230095.contigs.RAST.CDS.3937. MetaNetX MNXR81305.
- 10-Formyltetrahydrofolate + H2O → Formate + H+ + 5,6,7,8-Tetrahydrofolate in the cytosol. formyltetrahydrofolate deformylase (EC 3.5.1.10), encoded by ERR2230095.contigs.RAST.CDS.2333. MetaNetX MNXR2317.
- 5-Formiminotetrahydrofolate + L-glutamate ⇌ N-Formimidoyl-L-glutamate + H+ + 5,6,7,8-Tetrahydrofolate in the cytosol. Glutamate formiminotransferase (EC 2.1.2.5) @ Glutamate formyltransferase, encoded by ERR2230095.contigs.RAST.CDS.1471. MetaNetX MNXR32839.
- H2O + 5,10-Methenyltetrahydrofolate ⇌ 10-Formyltetrahydrofolate + H+ in the cytosol. Methenyltetrahydrofolate Cyclohydrolase (EC 3.5.4.9), encoded by ERR2230095.contigs.RAST.CDS.1839 or (ERR2230095.contigs.RAST.CDS.2231 and ERR2230095.contigs.RAST.CDS.2231). Rhea 23703; KEGG R01655; MetaNetX MNXR101748.
- 2-Amino-4-hydroxy-6-hydroxymethyl-7,8-dihydropteridine diphosphate + 4-Aminobenzoate → Dihydropteroate + Diphosphate in the cytosol. dihydropteroate synthase (EC 2.5.1.15), encoded by ERR2230095.contigs.RAST.CDS.1339. MetaNetX MNXR69004.
- 7,8-dihydroneopterin 3-triphosphate(4-) + 3 H2O → Dihydroneopterin + 2 H+ + 3 phosphate in the cytosol. alkaline phosphatase (Dihydroneopterin) (EC 3.1.3.1), encoded by ERR2230095.contigs.RAST.CDS.2963 or ERR2230095.contigs.RAST.CDS.647. MetaNetX MNXR603.
- Dihydroneopterin → 2-Amino-4-hydroxy-6-hydroxymethyl-7,8-dihydropteridine + glycolaldehyde in the cytosol. dihydroneopterin aldolase (EC 4.1.2.25), encoded by ERR2230095.contigs.RAST.CDS.83. MetaNetX MNXR1567.
- 2-Amino-4-hydroxy-6-hydroxymethyl-7,8-dihydropteridine + ATP → 2-Amino-4-hydroxy-6-hydroxymethyl-7,8-dihydropteridine diphosphate + AMP + H+ in the cytosol. 2-amino-4-hydroxy-6-hydroxymethyldihydropteridine diphosphokinase (EC 2.7.6.3), encoded by ERR2230095.contigs.RAST.CDS.2872 or ERR2230095.contigs.RAST.CDS.199. MetaNetX MNXR55638.
- meso-2,6-Diaminoheptanedioate + H2O + NADP+ ⇌ H+ + L-2-Amino-6-oxopimelate + NADPH + Ammonium in the cytosol. Meso-diaminopimelate D-dehydrogenase (EC 1.4.1.16), encoded by ERR2230095.contigs.RAST.CDS.4328. MetaNetX MNXR93769.
- 5-Formiminotetrahydrofolate + 2 H+ ⇌ 5,10-Methenyltetrahydrofolate + Ammonium in the cytosol. Formiminotetrahydrofolate Cyclodeaminase (Ec 4.3.1.4) (EC 3.2.1.18), encoded by ERR2230095.contigs.RAST.CDS.1469. MetaNetX MNXR82885.
- 5,10-Methylenetetrahydrofolate + NADP+ ⇌ 5,10-Methenyltetrahydrofolate + NADPH in the cytosol. Methylenetetrahydrofolate Dehydrogenase (NADP) (EC 1.5.1.5), encoded by ERR2230095.contigs.RAST.CDS.2231 and ERR2230095.contigs.RAST.CDS.2231. Rhea 22815; KEGG R01220; MetaNetX MNXR101749.
- 5-formyltetrahydrofolate(2-) + ATP → ADP + 5,10-Methenyltetrahydrofolate + phosphate in the cytosol. 5-Formethyltetrahydrofolate Cyclo-Ligase (EC 6.3.3.2), encoded by ERR2230095.contigs.RAST.CDS.1067. Rhea 10491; KEGG R02301; MetaNetX MNXR99668.
- 5-Methyltetrahydrofolate + NADP+ ⇌ 2 H+ + 5,10-Methylenetetrahydrofolate + NADPH in the cytosol. methylenetetrahydrofolate reductase NADPH2 (EC 1.5.1.20), encoded by ERR2230095.contigs.RAST.CDS.2187 or ERR2230095.contigs.RAST.CDS.4071. MetaNetX MNXR3645.
- GTP + H2O → Formamidopyrimidine nucleoside triphosphate in the cytosol. GTP 7, 8-8, 9-Dihydrolase (EC 3.5.4.16), encoded by ERR2230095.contigs.RAST.CDS.1393. MetaNetX MNXR2834.
- Formamidopyrimidine nucleoside triphosphate + H2O → 2,5-Diaminopyrimidine nucleoside triphosphate + Formate + H+ in the cytosol. Formamidopyrimidine Nucleoside Triphosphate 7, 8-8, 9-Dihydrolase (EC 3.5.4.16), encoded by ERR2230095.contigs.RAST.CDS.1393. MetaNetX MNXR85297.
- 2,5-Diaminopyrimidine nucleoside triphosphate → 2,5-Diamino-6-(5-triphosphoryl-3,4-trihydroxy-2-oxopentyl)- amino-4-oxopyrimidine in the cytosol. GTP 7, 8-8, 9-Dihydrolase (EC 3.5.4.16), encoded by ERR2230095.contigs.RAST.CDS.1393. MetaNetX MNXR74388.
- 7,8-dihydroneopterin 3-triphosphate(4-) + H2O → 2,5-Diamino-6-(5-triphosphoryl-3,4-trihydroxy-2-oxopentyl)- amino-4-oxopyrimidine in the cytosol. 2-Amino-4-Hydroxy-6- (Erythro-1, 2, 3-Trihydroxypropyl) Dihydropteridine Triphosphate 7, 8-8, 9-Dihydrolase (EC 3.5.4.16), encoded by ERR2230095.contigs.RAST.CDS.1393. MetaNetX MNXR74304.

Genes: ERR2230095.contigs.RAST.CDS.2247, ERR2230095.contigs.RAST.CDS.2807, ERR2230095.contigs.RAST.CDS.2246, ERR2230095.contigs.RAST.CDS.2963, ERR2230095.contigs.RAST.CDS.647, ERR2230095.contigs.RAST.CDS.4328, ERR2230095.contigs.RAST.CDS.1178, ERR2230095.contigs.RAST.CDS.986, ERR2230095.contigs.RAST.CDS.3937, ERR2230095.contigs.RAST.CDS.83, ERR2230095.contigs.RAST.CDS.1339, ERR2230095.contigs.RAST.CDS.1469, ERR2230095.contigs.RAST.CDS.1067, ERR2230095.contigs.RAST.CDS.2333, ERR2230095.contigs.RAST.CDS.1839, ERR2230095.contigs.RAST.CDS.1471, ERR2230095.contigs.RAST.CDS.2872, ERR2230095.contigs.RAST.CDS.199, ERR2230095.contigs.RAST.CDS.2187, ERR2230095.contigs.RAST.CDS.4071, ERR2230095.contigs.RAST.CDS.2231, ERR2230095.contigs.RAST.CDS.1393